One subsystem of AUG15_reduced_model_CF_WT_P4_Bio141 (LewisLabUCSD/iCHO3K), a genome-scale metabolic model of an organism or community that the file does not name: 12 reactions and 13 genes.

- 5-amino-4-oxopentanoate [cytosol] <=> 5-amino-4-oxopentanoate [mitochondrion]. 5-Aminolevulinate mitochondrial transport, encoded by Slc25a38.
- 5 H+ + 3 o2 + 3 NADPH + protoheme c34h30fen4o4 => 3 h2o + 3 NADP+ + carbon monoxide + biliverdin cytosol + iron (fe2+) in the cytosol. Heme oxygenase 1 (EC 1.14.99.3), encoded by Hmox1 or Hmox2.
- H+ + NADPH + biliverdin cytosol => NADP+ + bilirubin cytosol in the cytosol. Nad(p)h biliverdin reductase (EC 1.3.1.24), encoded by Blvrb or Blvra.
- H+ + NADH + biliverdin cytosol => NAD+ + bilirubin cytosol in the cytosol. Nadh biliverdin reductase (EC 1.3.1.24), encoded by Blvrb or Blvra.
- 2 5-amino-4-oxopentanoate => H+ + 2 h2o + porphobilinogen in the cytosol. porphobilinogen synthase (EC 4.2.1.24), encoded by Alad.
- h2o + 4 porphobilinogen => 4 ammonium + hydroxymethylbilane in the cytosol. hydroxymethylbilane synthase (EC 2.5.1.61, 4.3.1.8), encoded by Hmbs.
- hydroxymethylbilane => h2o + uroporphyrinogen iii in the cytosol. uroporphyrinogen-III synthase (EC 4.2.1.75), encoded by Uros.
- 4 H+ + uroporphyrinogen iii => 4 co2 + coproporphyrinogen iii in the cytosol. uroporphyrinogen decarboxylase (uroporphyrinogen III) (EC 4.1.1.37), encoded by Urod.
- 2 H+ + o2 + coproporphyrinogen iii => 2 h2o + 2 co2 + protoporphyrinogen ix in the cytosol. coproporphyrinogen oxidase (O2 required) (EC 1.3.3.3), encoded by Cpox.
- protoporphyrinogen ix [cytosol] <=> protoporphyrinogen ix [mitochondrion]. protoporphyrinogen IX mitochondrial transport, encoded by Tmem14c.
- 3 o2 + 2 protoporphyrinogen ix => 6 h2o + 2 protoporphyrin in the mitochondrion. protoporphyrinogen oxidase, mitochondrial (EC 1.3.3.4), encoded by Ppox.
- iron (fe2+) + protoporphyrin => 2 H+ + protoheme c34h30fen4o4 in the mitochondrion. Ferrochelatase, mitochondrial (EC 4.99.1.1), encoded by Fech.

Genes: Slc25a38, Blvrb, Blvra, Cpox, Fech, Hmbs, Hmox1, Hmox2, Alad, Tmem14c, Ppox, Uros, Urod

Subsystem: PORPHYRIN METABOLISM